# De Novo Triacylglycerol Biosynthesis TG(i-22:0/a-17:0/a-15:0) (SMP0042028, PW042932)

Organism: Homo sapiens
Category: Metabolic

## Description
A triglyceride (TG, triacylglycerol, TAG, or triacylglyceride) is an ester derived from glycerol and three fatty acids. Triglycerides are the main constituents of body fat in humans and other animals, as well as vegetable fat. They are also present in the blood to enable the bidirectional transference of adipose fat and blood glucose from the liver, and are a major component of human skin oils. (Wikipedia) De novo biosynthesis of triglycerides is also known as the phosphatidic acid pathway, and it is mainly associated with the liver and adipose tissue. All membrane-localized enzymes are coloured dark green in the image. First, dihydroxyacetone phosphate (or glycerone phosphate) from glycolysis is used by the cytosolic enzyme glycerol-3-phosphate dehydrogenase [NAD(+)] to synthesize sn-glycerol 3-phosphate. Second, the mitochondrial outer membrane enzyme glycerol-3-phosphate acyltransferase esterifies an acyl-group to the sn-1 position of sn-glycerol 3-phosphate to form 1-acyl-sn-glycerol 3-phosphate (lysophosphatidic acid or LPA). The next three steps are localized to the endoplasmic reticulum membrane. The enzyme 1-acyl-sn-glycerol-3-phosphate acyltransferase converts LPA into phosphatidic acid (1,2-diacyl-sn-glycerol 3-phosphate) by esterifying an acyl-group to the sn-2 position of the glycerol backbone. Next, magnesium-dependent phosphatidate phosphatase catalyzes the conversion of phosphatidic acid into diacylglycerol. Last, the enzyme diacylglycerol O-acyltransferase synthesizes triacylglycerol from diacylglycerol and a fatty acyl-CoA.

## Reactions and transport
1. NADH + Dihydroxyacetone phosphate + Hydrogen Ion => NAD + Glycerol 3-phosphate; enzyme: Glycerol-3-phosphate dehydrogenase [NAD(+)], cytoplasmic (GPD1)
2. Isodocosanoyl-CoA + Glycerol 3-phosphate => Coenzyme A + LPA(i-22:0/0:0); enzyme: Glycerol-3-phosphate acyltransferase 1, mitochondrial (GPAM)
3. Anteisoheptadecanoyl-CoA + LPA(i-22:0/0:0) => Coenzyme A + PA(i-22:0/a-17:0); enzyme: 1-acyl-sn-glycerol-3-phosphate acyltransferase alpha (AGPAT1)
4. Water + PA(i-22:0/a-17:0) => DG(i-22:0/a-17:0/0:0) + Phosphate; enzyme: Phosphatidate phosphatase LPIN1 (LPIN1)
5. DG(i-22:0/a-17:0/0:0) + Anteisopentadecanoyl-CoA => Coenzyme A + TG(i-22:0/a-17:0/a-15:0); enzyme: Diacylglycerol O-acyltransferase 1 (DGAT1)

## Linked pathways
Glycolysis via Dihydroxyacetone phosphate

## Proteins
Glycerol-3-phosphate acyltransferase 1, mitochondrial (GPAM, Q9HCL2); Glycerol-3-phosphate dehydrogenase [NAD(+)], cytoplasmic (GPD1, P21695); 1-acyl-sn-glycerol-3-phosphate acyltransferase alpha (AGPAT1, Q99943); Diacylglycerol O-acyltransferase 1 (DGAT1, O75907); Phosphatidate phosphatase LPIN1 (LPIN1, Q14693)

## Metabolites
Anteisoheptadecanoyl-CoA; Anteisopentadecanoyl-CoA; Coenzyme A; DG(i-22:0/a-17:0/0:0); Dihydroxyacetone phosphate; Glycerol 3-phosphate; Hydrogen Ion; Isodocosanoyl-CoA; LPA(i-22:0/0:0); NAD; NADH; PA(i-22:0/a-17:0); Phosphate; TG(i-22:0/a-17:0/a-15:0); Water

## References
PMID 18238778, PMID 21873652, PMID 16214399, PMID 8944226, PMID 24549054, PMID 7772607, PMID 14702039, PMID 17974005